AGORA2 Bradyrhizobium yuanmingense CCBAU 05623: Folate metabolism
Organism: Bradyrhizobium yuanmingense CCBAU 05623
20 reactions and 18 genes.

1. 4-amino-4-deoxychorismate synthase, EC 2.6.1.85
   chorismate + L-glutamine -> 4-amino-4-deoxychorismate + L-glutamate  (cytosol)
   Genes: IC58_RS09315

2. dihydrofolate synthase, EC 6.3.2.12
   ATP + Dihydropteroate + L-glutamate -> ADP + 7,8-Dihydrofolate + H+ + phosphate  (cytosol)
   Genes: (IC58_RS20000 or IC58_RS20005) and (IC58_RS20005 or IC58_RS20000)

3. dihydrofolate reductase, EC 1.5.1.3
   7,8-Dihydrofolate + NADP+ <-> Folate + NADPH  (cytosol)
   Genes: IC58_RS09935

4. Dihydrofolate Reductase, EC 1.5.1.3
   7,8-Dihydrofolate + H+ + NADPH <-> NADP+ + 5,6,7,8-Tetrahydrofolate  (cytosol)
   Genes: IC58_RS09935

5. TetrahydrofolateL-glutamate gamma-ligase (ADP-forming), EC 6.3.2.17
   ATP + L-glutamate + 5,6,7,8-Tetrahydrofolate -> ADP + H+ + phosphate + Tetrahydrofolyl-[Glu](2)  (cytosol)
   Genes: (IC58_RS20005 or IC58_RS20000) and (IC58_RS20005 or IC58_RS20000)

6. Folylpolyglutamate Synthetase (10Fthf), EC 6.3.2.17
   10-Formyltetrahydrofolate + ATP + 4 L-glutamate -> 10-formyltetrahydrofolate-[Glu](5) + ADP + 3 H2O + H+ + phosphate  (cytosol)
   Genes: (IC58_RS20000 or IC58_RS20005) and (IC58_RS20005 or IC58_RS20000)

7. alkaline phosphatase (Dihydroneopterin), EC 3.1.3.1
   7,8-dihydroneopterin 3-triphosphate(4-) + 3 H2O -> Dihydroneopterin + 2 H+ + 3 phosphate  (cytosol)
   Genes: IC58_RS30075 or IC58_RS13675 or IC58_RS01995 or IC58_RS39630 or IC58_RS34775

8. dihydroneopterin aldolase, EC 4.1.2.25
   Dihydroneopterin -> 2-Amino-4-hydroxy-6-hydroxymethyl-7,8-dihydropteridine + glycolaldehyde  (cytosol)
   Genes: IC58_RS26665

9. dihydropteroate synthase, EC 2.5.1.15
   2-Amino-4-hydroxy-6-hydroxymethyl-7,8-dihydropteridine + 4-Aminobenzoate -> Dihydropteroate + H2O  (cytosol)
   Genes: IC58_RS26670

10. 2-amino-4-hydroxy-6-hydroxymethyldihydropteridine diphosphokinase, EC 2.7.6.3
   2-Amino-4-hydroxy-6-hydroxymethyl-7,8-dihydropteridine + ATP -> 2-Amino-4-hydroxy-6-hydroxymethyl-7,8-dihydropteridine diphosphate + AMP + H+  (cytosol)
   Genes: IC58_RS26660

11. dihydropteroate synthase, EC 2.5.1.15
   2-Amino-4-hydroxy-6-hydroxymethyl-7,8-dihydropteridine diphosphate + 4-Aminobenzoate -> Dihydropteroate + Diphosphate  (cytosol)
   Genes: IC58_RS26670

12. 5-Formethyltetrahydrofolate Cyclo-Ligase, EC 6.3.3.2
   5-formyltetrahydrofolate(2-) + ATP -> ADP + 5,10-Methenyltetrahydrofolate + phosphate  (cytosol)
   Genes: IC58_RS08975

13. Methenyltetrahydrofolate Cyclohydrolase, EC 3.5.4.9
   H2O + 5,10-Methenyltetrahydrofolate <-> 10-Formyltetrahydrofolate + H+  (cytosol)
   Genes: IC58_RS13810 and IC58_RS13810

14. formyltetrahydrofolate deformylase, EC 3.5.1.10
   10-Formyltetrahydrofolate + H2O -> Formate + H+ + 5,6,7,8-Tetrahydrofolate  (cytosol)
   Genes: IC58_RS28590

15. Methylenetetrahydrofolate Dehydrogenase (NADP), EC 1.5.1.5
   5,10-Methylenetetrahydrofolate + NADP+ <-> 5,10-Methenyltetrahydrofolate + NADPH  (cytosol)
   Genes: IC58_RS13810 and IC58_RS13810

16. methylenetetrahydrofolate reductase NADPH2, EC 1.5.1.20
   5-Methyltetrahydrofolate + NADP+ <-> 2 H+ + 5,10-Methylenetetrahydrofolate + NADPH  (cytosol)
   Genes: IC58_RS08430

17. GTP 7, 8-8, 9-Dihydrolase, EC 3.5.4.16
   GTP + H2O -> Formamidopyrimidine nucleoside triphosphate  (cytosol)
   Genes: IC58_RS31120 or IC58_RS33055

18. Formamidopyrimidine Nucleoside Triphosphate 7, 8-8, 9-Dihydrolase, EC 3.5.4.16
   Formamidopyrimidine nucleoside triphosphate + H2O -> 2,5-Diaminopyrimidine nucleoside triphosphate + Formate + H+  (cytosol)
   Genes: IC58_RS31120 or IC58_RS33055

19. GTP 7, 8-8, 9-Dihydrolase, EC 3.5.4.16
   2,5-Diaminopyrimidine nucleoside triphosphate -> 2,5-Diamino-6-(5-triphosphoryl-3,4-trihydroxy-2-oxopentyl)- amino-4-oxopyrimidine  (cytosol)
   Genes: IC58_RS31120 or IC58_RS33055

20. 2-Amino-4-Hydroxy-6- (Erythro-1, 2, 3-Trihydroxypropyl) Dihydropteridine Triphosphate 7, 8-8, 9-Dihydrolase, EC 3.5.4.16
   7,8-dihydroneopterin 3-triphosphate(4-) + H2O -> 2,5-Diamino-6-(5-triphosphoryl-3,4-trihydroxy-2-oxopentyl)- amino-4-oxopyrimidine  (cytosol)
   Genes: IC58_RS33055 or IC58_RS31120

Genes: IC58_RS09315, IC58_RS30075, IC58_RS13675, IC58_RS01995, IC58_RS39630, IC58_RS34775, IC58_RS09935, IC58_RS20000, IC58_RS20005, IC58_RS26665, IC58_RS26670, IC58_RS08975, IC58_RS28590, IC58_RS26660, IC58_RS08430, IC58_RS13810, IC58_RS31120, IC58_RS33055